One subsystem of AGORA2 Blautia nov ERR1022275, a genome-scale metabolic model of Blautia nov ERR1022275, version 2.01: 4 reactions and 2 genes.

1. Aminobutyraldehyde Dehydrogenase, EC 1.2.1.-, 1.2.1.19, 1.2.1.3
   4-Aminobutanal + H2O + NAD+ -> 4-Aminobutanoate + 2 H+ + NADH  (cytosol)
   Genes: ERR1022275.contigs.RAST.CDS.1482
   Rhea 19108; KEGG R02549; MetaNetX MNXR95191

2. 4-Aminobutyraldehyde:nad[c]+ oxidoreductase, EC 1.2.1.3
   4-Aminobutanal + H2O + NADP+ <-> 4-Aminobutanoate + 2 H+ + NADPH  (cytosol)
   Genes: ERR1022275.contigs.RAST.CDS.1482
   MetaNetX MNXR14923

3. Aspartate 1-Decarboxylase, EC 4.1.1.11, 4.1.1.15
   L-aspartate + H+ -> beta-alanine + CO2  (cytosol)
   Genes: ERR1022275.contigs.RAST.CDS.1886
   Rhea 19500; KEGG R00489; MetaNetX MNXR96077

4. Beta-Aminopropion Aldehyde:NAD+ Oxidoreductase
   beta-Aminopropion aldehyde + H2O + NAD+ -> beta-alanine + 2 H+ + NADH  (cytosol)
   Genes: ERR1022275.contigs.RAST.CDS.1482
   MetaNetX MNXR95891

Subsystem: Beta-alanine metabolism